One subsystem of W291_S157.asm1 (Gibbons-Lab/2023_cdiff_venturelli), a genome-scale metabolic model of an organism or community that the file does not name: 6 reactions and 32 genes.
The model file names no subsystems; reactions are grouped by the subsystem or pathway that their identifiers have in BiGG, VMH, KEGG or MetaCyc, so a group may be only a fragment of its pathway.

reaction | equation | compartment | EC | gene rule | PMID
CELLBpts_2 | Cellobiose [extracellular space] + 2 H+ [cytosol] + Phosphoenolpyruvate [cytosol] => Cellobiose 6 phosphate C12H21O14P [cytosol] + Pyruvate [cytosol] | several | - | (W291_S157_k141_142_105 and W291_S157_k141_142_106 and W291_S157_k141_142_107) or (W291_S157_k141_142_107 and W291_S157_k141_142_137 and W291_S157_k141_142_138) or (W291_S157_k141_142_239 and W291_S157_k141_142_240 and W291_S157_k141_142_243) or (W291_S157_k141_18_12 and W291_S157_k141_18_13 and W291_S157_k141_18_14) or (W291_S157_k141_84_26 and W291_S157_k141_84_27 and W291_S157_k141_84_28) | -
DACHpts | Diacetylchitobiose [extracellular space] + Phosphoenolpyruvate [cytosol] => Diacetylchitobiose-6-phosphate [cytosol] + Pyruvate [cytosol] | several | - | W291_S157_k141_77_28 and W291_S157_k141_77_29 and W291_S157_k141_77_30 | -
FUCpts | L-fuculose [extracellular space] + Phosphoenolpyruvate [cytosol] => L-Fuculose 1-phosphate [cytosol] + Pyruvate [cytosol] | several | - | - | -
GLCADpts | Alpha D-glucose [extracellular space] + Phosphoenolpyruvate [cytosol] => Alpha-D-glucose 6 phosphate [cytosol] + Pyruvate [cytosol] | several | - | W291_S157_k141_79_153 or (W291_S157_k141_130_213 and W291_S157_k141_130_215) or (W291_S157_k141_142_126 and W291_S157_k141_142_129) or (W291_S157_k141_142_156 and W291_S157_k141_142_159) or (W291_S157_k141_142_85 and W291_S157_k141_142_87) | -
D-sorbitol transport via PEP:Pyr PTS | Phosphoenolpyruvate [cytosol] + D-Sorbitol [extracellular space] => Pyruvate [cytosol] + D-Sorbitol 6-phosphate [cytosol] | several | - | (W291_S157_k141_93_49 and W291_S157_k141_93_51 and W291_S157_k141_93_52) or (W291_S157_k141_130_114 and W291_S157_k141_93_49 and W291_S157_k141_93_50 and W291_S157_k141_93_51) | -
TGTpts | Phosphoenolpyruvate [cytosol] + Tagatose [extracellular space] => Pyruvate [cytosol] + D-Tagatose 6-phosphate [cytosol] | several | - | W291_S157_k141_142_112 | -

Genes: W291_S157_k141_142_105, W291_S157_k141_142_106, W291_S157_k141_142_107, W291_S157_k141_142_137, W291_S157_k141_142_138, W291_S157_k141_142_239, W291_S157_k141_142_240, W291_S157_k141_142_243, W291_S157_k141_18_12, W291_S157_k141_18_13, W291_S157_k141_18_14, W291_S157_k141_84_26, W291_S157_k141_84_27, W291_S157_k141_84_28, W291_S157_k141_77_28, W291_S157_k141_77_29, W291_S157_k141_77_30, W291_S157_k141_79_153, W291_S157_k141_130_213, W291_S157_k141_130_215, W291_S157_k141_142_126, W291_S157_k141_142_129, W291_S157_k141_142_156, W291_S157_k141_142_159, W291_S157_k141_142_85, W291_S157_k141_142_87, W291_S157_k141_93_49, W291_S157_k141_93_51, W291_S157_k141_93_52, W291_S157_k141_130_114, W291_S157_k141_93_50, W291_S157_k141_142_112

Subsystem: PEP-dependent transporter